Fatty acid biosynthesis in Escherichia coli KTE142
Subsystem of AGORA2 Escherichia coli KTE142, a genome-scale metabolic model of Escherichia coli KTE142, version 2.01. It holds 3 reactions and 2 genes.

1. 3-Hydroxy-OPC4-CoA :NAD+ Oxidoreductase (HOPC4OR)
   3-Hydroxy-OPC4-CoA + NAD+ <=> 3-Oxo-OPC4-CoA + H+ + NADH  (cytosol)
   Genes: A1YU_RS13375 or A1YU_RS05690

2. 3-Hydroxy-OPC6-CoA:NAD+ Oxidoreductase (HOPC6OR)
   3-Hydroxy-OPC6-CoA + NAD+ <=> 3-Oxo-OPC6-CoA + H+ + NADH  (cytosol)
   Genes: A1YU_RS05690 or A1YU_RS13375

3. 3-Hydroxy-OPC8-CoA:NAD+ Oxidoreductase (HOPC8OR)
   3-Hydroxy-OPC8-CoA + NAD+ <=> 3-Oxo-OPC8-CoA + H+ + NADH  (cytosol)
   Genes: A1YU_RS05690 or A1YU_RS13375

Genes: A1YU_RS13375, A1YU_RS05690